Pentose phosphate pathway in Eubacterium plexicaudatum ASF492
Subsystem of EMBL GEMs Eubacterium plexicaudatum ASF492, a genome-scale metabolic model of Eubacterium plexicaudatum ASF492. It holds 9 reactions and 11 genes.
The model file names no subsystems; reactions are grouped by the subsystem or pathway that their identifiers have in BiGG, VMH, KEGG or MetaCyc, so a group may be only a fragment of its pathway.

reaction | equation | compartment | EC | gene rule | PMID
EDA: 2-dehydro-3-deoxy-phosphogluconate aldolase | 2-Dehydro-3-deoxy-D-gluconate 6-phosphate => Glyceraldehyde 3-phosphate + Pyruvate | cytosol | 4.1.2.55 | WP_004064802.1 | -
TALA: Transaldolase | Glyceraldehyde 3-phosphate + Sedoheptulose 7-phosphate <=> D-Erythrose 4-phosphate + D-Fructose 6-phosphate | cytosol | 2.2.1.2 | WP_004064633.1 | -
FBA3: Sedoheptulose 1,7-bisphosphate D-glyceraldehyde-3-phosphate-lyase | Sedoheptulose 1,7-bisphosphate <=> Dihydroxyacetone phosphate + D-Erythrose 4-phosphate | cytosol | 4.1.2.13 | - | -
TKT2: Transketolase | D-Erythrose 4-phosphate + D-Xylulose 5-phosphate <=> D-Fructose 6-phosphate + Glyceraldehyde 3-phosphate | cytosol | 2.2.1.1 | (WP_004061572.1 and WP_004061574.1) or (WP_004064634.1 and WP_004064635.1) | -
TKT1: Transketolase | Alpha-D-Ribose 5-phosphate + D-Xylulose 5-phosphate <=> Glyceraldehyde 3-phosphate + Sedoheptulose 7-phosphate | cytosol | 2.2.1.1 | (WP_004061572.1 and WP_004061574.1) or (WP_004064634.1 and WP_004064635.1) | -
PFK_3: Phosphofructokinase (s7p) | ATP + Sedoheptulose 7-phosphate => ADP + H+ + Sedoheptulose 1,7-bisphosphate | cytosol | 2.7.1.11 | WP_004063437.1 | -
G6PI: Glucose 6 phosphate isomerase | D-Glucose 6-phosphate <=> Beta D glucose 6 phosphate | cytosol | 5.3.1.9 | WP_004058455.1 | -
RPI: Ribose-5-phosphate isomerase | Alpha-D-Ribose 5-phosphate <=> D-Ribulose 5-phosphate | cytosol | 5.3.1.6 | WP_004053757.1 | -
RPE: Ribulose 5-phosphate 3-epimerase | D-Ribulose 5-phosphate <=> D-Xylulose 5-phosphate | cytosol | 5.1.3.1 | WP_004057930.1 or WP_004064888.1 | -

Genes: WP_004064802.1, WP_004058455.1, WP_004063437.1, WP_004057930.1, WP_004064888.1, WP_004053757.1, WP_004064633.1, WP_004061572.1, WP_004061574.1, WP_004064634.1, WP_004064635.1